One subsystem of 1262874.0 (lanl/friendlyNets), a genome-scale metabolic model of Eggerthella sp. CAG:1427: 3 reactions and 3 genes.
The model file names no subsystems; reactions are grouped by the subsystem or pathway that their identifiers have in BiGG, VMH, KEGG or MetaCyc, so a group may be only a fragment of its pathway.

reaction | equation | compartment | EC | gene rule | PMID
ATP:L-rhamnulose 1-phosphotransferase | L-Rhamnulose + ATP -> L-Rhamnulose 1-phosphate + ADP + H+ | cytosol | 2.7.1.5 | CCY05381.1 | -
L-Rhamnulose-1-phosphate lactaldehyde-lyase | L-Rhamnulose 1-phosphate <-> L-Lactaldehyde + Glycerone-phosphate | cytosol | 4.1.2.19 | CCY05379.1 | -
D-Mannose 6-phosphate 1,6-phosphomutase | D-mannose-6-phosphate <-> D-Mannose1-phosphate | cytosol | 5.4.2.8 | CCY06731.1 | -

Genes: CCY05381.1, CCY05379.1, CCY06731.1

Subsystem: Fructose and mannose metabolism